One subsystem of Methanothermobacter_A_sp_ (MetabioinfomicsLab/Sanguineti_2025_code), a genome-scale metabolic model of an organism or community that the file does not name: 3 reactions and 1 gene.

1. Acetaldehyde:NADP+ oxidoreductase, EC 1.2.1.4
   H2O + Acetaldehyde + NADP → 2 H+ + Acetate + NADPH  (cytosol)
   Genes: mca_mca_bin_63425_contig_75396_1886_3250

2. 3-aminopropanal:NAD+ oxidoreductase, EC 1.2.1.19, 1.5.1.35
   2 H+ + NADH + beta-Alanine ⇌ H2O + NAD + 3-Aminopropanal  (cytosol)
   Genes: mca_mca_bin_63425_contig_75396_1886_3250

3. Phenylacetaldehyde:NAD+ oxidoreductase, EC 1.2.1.39
   H2O + NAD + alpha-Tolualdehyde ⇌ H+ + NADH + PACT  (cytosol)
   Genes: mca_mca_bin_63425_contig_75396_1886_3250

Subsystem: map00982